model_1 (rafaefarrukh/BSc_Thesis): Transport, Outer Membrane
Organism: an organism or community that the file does not name
33 reactions and 1 gene.
The model file names no subsystems; reactions are grouped by the subsystem or pathway that their identifiers have in BiGG, VMH, KEGG or MetaCyc, so a group may be only a fragment of its pathway.

1. 3-methylbutanoic acid transport via diffusion (extracellular to periplasm) (3MBtex)
   3-Methylbutanoic acid [extracellular space] <=> 3-Methylbutanoic acid [periplasm]
   Genes: BHNFPM_00649
   MetaNetX MNXR94918

2. Cis 4 hydroxy L proline transport  extracellular (4HPRODCtex)
   Cis 4 Hydroxy D proline [extracellular space] <=> Cis 4 Hydroxy D proline [periplasm]

3. Trans 4 hydroxy L proline transport  extracellular (4HPROLTtex)
   Trans 4 Hydroxy L proline [extracellular space] <=> Trans 4 Hydroxy L proline [periplasm]

4. Ai2 transport, outer membrane (AI2tex)
   (2R,4S)-2-methyl-2,3,3,4-tetrahydroxytetrahydrofuran [extracellular space] <=> (2R,4S)-2-methyl-2,3,3,4-tetrahydroxytetrahydrofuran [periplasm]

5. L Alaninylhistidine transport via diffusion  extracellular to periplasm (ALAHIStex)
   L alaninylhistidine [extracellular space] <=> L alaninylhistidine [periplasm]

6. L Alaninylleucine transport via diffusion  extracellular to periplasm (ALALEUtex)
   L alaninylleucine [extracellular space] <=> L alaninylleucine [periplasm]

7. L Alaninylthreonine transport via diffusion  extracellular to periplasm (ALATHRtex)
   L alaninylthreonine [extracellular space] <=> L alaninylthreonine [periplasm]

8. L Alaninyltryptophan transport via diffusion  extracellular to periplasm (ALATRPtex)
   L alaninyltryptophan [extracellular space] <=> L alaninyltryptophan [periplasm]

9. Beta alanyl L alanine transport via diffusion  extracellular to periplasm (BALAALAtex)
   Beta alanylL alanine [extracellular space] <=> Beta alanylL alanine [periplasm]

10. Beta alanyl beta alanine transport via diffusion  extracellular to periplasm (BALABALAtex)
   Beta alanyl beta alanine [extracellular space] <=> Beta alanyl beta alanine [periplasm]

11. Beta alanyl L glycine transport via diffusion  extracellular to periplasm (BALAGLYtex)
   Beta alanylL glycine [extracellular space] <=> Beta alanylL glycine [periplasm]

12. L Histidinylglycine transport via diffusion  extracellular to periplasm (BALALEUtex)
   Beta alanylL leucine [extracellular space] <=> Beta alanylL leucine [periplasm]

13. Beta Alaninamide transport via diffusion  extracellular to periplasm (BLAMDtex)
   Beta Alaninamide [extracellular space] <=> Beta Alaninamide [periplasm]

14. L Carnosine transport via diffusion  extracellular to periplasm (CARNtex)
   L-Carnosine [extracellular space] <=> L-Carnosine [periplasm]

15. Co transport via diffusion (extracellular to periplasm) (COt_1)
   Carbon monoxide [extracellular space] <=> Carbon monoxide [periplasm]
   Genes: none (spontaneous)
   MetaNetX MNXR96863

16. Cromate transport via diffusion (extracellular to periplasm) (CRO4tex)
   Chromate [extracellular space] <=> Chromate [periplasm]
   Genes: BHNFPM_00649
   Rhea 32819, 32820; MetaNetX MNXR96914

17. Fatty acid (dodecanoate) transport via facilitated irreversible diffusion (extracellular to periplasm) (DDCAtexi)
   Dodecanoate (n-C12:0) [extracellular space] => Dodecanoate (n-C12:0) [periplasm]
   MetaNetX MNXR97211

18. L Glycinylglutamine transport via diffusion  extracellular to periplasm (GLYGLNtex)
   L glycinylglutamine [extracellular space] <=> L glycinylglutamine [periplasm]

19. L Histidinylglycine transport via diffusion  extracellular to periplasm (GLYGLUtex)
   L glycinylglutamate [extracellular space] <=> L glycinylglutamate [periplasm]

20. L Glycinylglycine transport via diffusion  extracellular to periplasm (GLYGLYtex)
   Glycylglycine [extracellular space] <=> Glycylglycine [periplasm]

21. L Glycinylmethionine transport via diffusion  extracellular to periplasm (GLYMETtex)
   L Glycinylmethionine [extracellular space] <=> L Glycinylmethionine [periplasm]

22. L GlyPhe transport via diffusion  extracellular to periplasm (GLYPHEtex)
   Glycylphenylalanine [extracellular space] <=> Glycylphenylalanine [periplasm]

23. L Glycinylserine transport via diffusion  extracellular to periplasm (GLYSERtex)
   L glycinylserine [extracellular space] <=> L glycinylserine [periplasm]

24. Guanine transport via diffusion (extracellular to periplasm) (GUAtex)
   Guanine [extracellular space] <=> Guanine [periplasm]
   Genes: BHNFPM_00649
   MetaNetX MNXR100465

25. L Histidinylglycine transport via diffusion  extracellular to periplasm (HISGLYtex)
   L histidinylglycine [extracellular space] <=> L histidinylglycine [periplasm]

26. L Histidinylhistidine transport via diffusion  extracellular to periplasm (HISHIStex)
   L histidinylhistidine [extracellular space] <=> L histidinylhistidine [periplasm]

27. Indole 3 acetate transport  exterior (IND3ACtex)
   Indole 3 acetate [periplasm] <=> Indole 3 acetate [extracellular space]

28. Leucylleucine transport via diffusion  extracellular to periplasm (LEULEUtex)
   Leucylleucine [extracellular space] <=> Leucylleucine [periplasm]

29. Oxalate:Formate antiporter (extracellular to periplasm) (OXFOtex)
   Oxalate [extracellular space] => Oxalate [periplasm]
   Genes: BHNFPM_00649
   MetaNetX MNXR102238

30. R 3 Hydroxy acid transport diffusion C40  extracellular to periplasm (RHA40tex)
   (R)-3-Hydroxybutanoate [periplasm] <=> (R)-3-Hydroxybutanoate [extracellular space]

31. Trinitrotoluene transport via diffusion  extracellular to periplasm  irreversible (TNTtex)
   2 4 6 Trinitrotoluene [extracellular space] => 2 4 6 Trinitrotoluene [periplasm]

32. Tetradecanoate transport via facilitated irreversible diffusion (extracellular to periplasm) (TTDCAtexi)
   Tetradecanoate (n-C14:0) [extracellular space] => Tetradecanoate (n-C14:0) [periplasm]
   MetaNetX MNXR99092

33. Tetradecenoate transport via facilitated irreversible diffusion (extracellular to periplasm) (TTDCEAtexi)
   Tetradecenoate (n-C14:1) [extracellular space] => Tetradecenoate (n-C14:1) [periplasm]
   MetaNetX MNXR99096